Drug metabolism in Escherichia coli KTE148
Subsystem of AGORA2 Escherichia coli KTE148, a genome-scale metabolic model of Escherichia coli KTE148, version 2.01. It holds 182 reactions and 4 genes.

reaction | equation | compartment | EC | gene rule | PMID
1-hydroxy S-ibuprofen beta-glucuronidase | 1-hydroxy S-ibuprofen-glucuronide + H2O => 1-hydroxy S-ibuprofen + D-glucuronate + H+ | cytosol | - | 1169391.3.1715_56.peg | -
1-OH-midazolam-glucuronide beta-glucuronidase | 1-OH-midazolam-glucuronide + H2O => 1-OH-midazolam + D-glucuronate | cytosol | - | 1169391.3.1715_56.peg | -
2-hydroxy-atorvastatin-acyl-glucuronide beta-glucuronidase | 2-hydroxy-atorvastatin-acyl-glucuronide + H2O => 2-hydroxy-atorvastatin-acid / ortho-hydroxy-atorvastatin acid + D-glucuronate + H+ | cytosol | - | 1169391.3.1715_56.peg | -
2-hydroxy-atorvastatin-lactone-glucuronide beta-glucuronidase | 2-hydroxy-atorvastatin-lactone-glucuronide + H2O => 2-hydroxy-atorvastatin-lactone / ortho-hydroxy-atorvastatin lactone + D-glucuronate | cytosol | - | 1169391.3.1715_56.peg | -
2-hydroxy-S-ibuprofen beta-glucuronidase | 2-hydroxy S-ibuprofen-glucuronide + H2O => 2-hydroxy-S-ibuprofen + D-glucuronate + H+ | cytosol | - | 1169391.3.1715_56.peg | -
2-Hydroxy Carbamazepine Glucuronide beta-glucuronidase | 2-Hydroxy Carbamazepine Glucuronide + H2O => 2-Hydroxycarbamazepine + D-glucuronate | cytosol | - | 1169391.3.1715_56.peg | -
2-Hydroxymetronidazole Glucuronide beta-glucuronidase | 2-Hydroxymetronidazole Glucuronide + H2O => 2-Hydroxymetronidazole + D-glucuronate | cytosol | - | 1169391.3.1715_56.peg | -
3-hydroxy S-ibuprofen beta-glucuronidase | 3-hydroxy S-ibuprofen-glucuronide + H2O => 3-hydroxy S-ibuprofen + D-glucuronate + H+ | cytosol | - | 1169391.3.1715_56.peg | -
3-Hydroxy Carbamazepine Glucuronide beta-glucuronidase | 3-Hydroxy Carbamazepine Glucuronide + H2O => 3-Hydroxycarbamazepine + D-glucuronate | cytosol | - | 1169391.3.1715_56.peg | -
3-Hydroxydesloratadine Glucuronide beta-glucuronidase | 3-Hydroxydesloratadine Glucuronide + H2O => 3-Hydroxydesloratadine + D-glucuronate | cytosol | - | 1169391.3.1715_56.peg | -
3-Hydroxy N-Desethylamiodarone Glucuronide (3-Hydroxy_MDEA_Glc) (M15) beta-glucuronidase | 3-Hydroxy N-Desethylamiodarone Glucuronide (3-Hydroxy_MDEA_Glc) (M15) + H2O => 3-Hydroxy N-Desethylamiodarone (3-Hydroxy_MDEA) (M8) + D-glucuronate | cytosol | - | 1169391.3.1715_56.peg | -
3-Hydroxymorphinan O-Glucuronide beta-glucuronidase | 3-Hydroxymorphinan O-Glucuronide + H2O => 3-Hydroxymorphinan + D-glucuronate | cytosol | - | 1169391.3.1715_56.peg | -
4-Dehydroxytempol 1-O-Glucuronide beta-glucuronidase | 4-Dehydroxytempol 1-O-Glucuronide + H2O => 4-Dehydroxytempol + D-glucuronate + H+ | cytosol | - | 1169391.3.1715_56.peg | -
4-OH-midazolam-glucuronide beta-glucuronidase | 4-OH-midazolam-glucuronide + H2O => 4-OH-midazolam + D-glucuronate | cytosol | - | 1169391.3.1715_56.peg | -
4-Hydroxydiclofenac Glucuronide beta-glucuronidase | 4-Hydroxydiclofenac Glucuronide + H2O => 4-Hydroxydiclofenac + D-glucuronate + H+ | cytosol | - | 1169391.3.1715_56.peg | -
4-Hydroxybenzyl Ketoprofen Glucuronide beta-glucuronidase | 4-Hydroxybenzyl Ketoprofen Glucuronide + H2O => 4-Hydroxybenzyl Ketoprofen + D-glucuronate + H+ | cytosol | - | 1169391.3.1715_56.peg | -
4-Hydroxy Levamisole Glucuronide beta-glucuronidase | 4-Hydroxy Levamisole Glucuronide + H2O => 4-Hydroxy Levamisole (M1) + D-glucuronate | cytosol | - | 1169391.3.1715_56.peg | -
4-Hydroxymethamphetamine Glucuronide beta-glucuronidase | 4-Hydroxymethamphetamine Glucuronide + H2O => 4-Hydroxymethamphetamine + D-glucuronate + H+ | cytosol | - | 1169391.3.1715_56.peg | -
4-Hydroxypropranolol Glucuronide beta-glucuronidase | 4-Hydroxypropranolol Glucuronide + H2O => 4-Hydroxypropanolol + D-glucuronate | cytosol | - | 1169391.3.1715_56.peg | -
4-Hydroxy Triazolam Glucuronide beta-glucuronidase | 4-Hydroxy Triazolam Glucuronide + H2O => 4-Hydroxytriazolam + D-glucuronate | cytosol | - | 1169391.3.1715_56.peg | -
4-Hydroxyvoriconazole Glucuronide beta-glucuronidase | 4-Hydroxyvoriconazole Glucuronide + H2O => 4-Hydroxyvoriconazole + D-glucuronate + H+ | cytosol | - | 1169391.3.1715_56.peg | -
Dihydrouracil Dehydrogenase (NADP) (5,6-dihydro-fluorouracil) | 5,6-Dihydro-5-fluorouracil + NADP+ <=> 5-Fluorouracil + H+ + NADPH | cytosol | - | 1169391.3.2370_36.peg | -
5-hydroxy-fluvastatin-glucuronide beta-glucuronidase | 5-hydroxy-fluvastatin-glucuronide + H2O => 5-hydroxy-fluvastatin + D-glucuronate | cytosol | - | 1169391.3.1715_56.peg | -
5-Hydroxy-Sulfapyridine-O-Glucuronide beta-glucuronidase | 5-Hydroxy-Sulfapyridine-O-Glucuronide + H2O => 5-Hydroxy-Sulfapyridine + D-glucuronate + H+ | cytosol | - | 1169391.3.1715_56.peg | -
6-beta-OH-gliclazide-glucuronide beta-glucuronidase | 6-beta-OH-gliclazide-glucuronide + H2O => 6-beta-OH-gliclazide + D-glucuronate | cytosol | - | 1169391.3.1715_56.peg | -
6-hydroxy-fluvastatin-glucuronide beta-glucuronidase | 6-hydroxy-fluvastatin-glucuronide + H2O => 6-hydroxy-fluvastatin + D-glucuronate | cytosol | - | 1169391.3.1715_56.peg | -
7-beta-OH-gliclazide beta-glucuronidase | 7-beta-OH-gliclazide-glucuronide + H2O => 7-beta-OH-gliclazide + D-glucuronate | cytosol | - | 1169391.3.1715_56.peg | -
7-hydroxy-Efavirenz Glucuronide beta-glucuronidase | 7-hydroxy-Efavirenz Glucuronide + H2O => 7-hydroxy-Efavirenz + D-glucuronate + H+ | cytosol | - | 1169391.3.1715_56.peg | -
8 14-Dihydroxyefavirenz Glucuronide beta-glucuronidase | 8,14-Dihydroxyefavirenz Glucuronide + H2O => 8,14-Dihydroxyefavirenz + D-glucuronate + H+ | cytosol | - | 1169391.3.1715_56.peg | -
8-hydroxy-Efavirenz Glucuronide beta-glucuronidase | 8-hydroxy-Efavirenz Glucuronide + H2O => 8-hydroxy-Efavirenz + D-glucuronate + H+ | cytosol | - | 1169391.3.1715_56.peg | -
5-aminosalicylic acid acetylation | 5-Aminosalicylic Acid (Mesalamine) + Acetyl-CoA => N-Acetyl-5-Aminosalicylic Acid + CoA | cytosol | - | 1169391.3.1554_48.peg | -
Acetaminophen glucuronide beta-glucuronidase | Acetaminophen glucuronide + H2O => acetaminophen/ paracetamol + D-glucuronate | cytosol | - | 1169391.3.1715_56.peg | -
Acetaminophen Glucuronide beta-glucuronidase | Acetaminophen Glucuronide + H2O => acetaminophen/ paracetamol + D-glucuronate | cytosol | - | 1169391.3.1715_56.peg | -
Acetyl 4-Aminobenzoylglycine Glucuronide beta-glucuronidase | Acetyl 4-Aminobenzoylglycine Glucuronide + H2O => Acetyl 4-Aminobenzoylglycine + D-glucuronate | cytosol | - | 1169391.3.1715_56.peg | -
Glycerone Phosphate Phosphohydrolase (Fostamatinib), periplasmatic | O2 [periplasm] + R788 (Fostamatinib) [periplasm] => CO2 [periplasm] + H+ [cytosol] + phosphate [cytosol] + R406 [periplasm] | several | - | - | -
4-Hydroxyalprazolam Glucuronide beta-glucuronidase | 4-Hydroxyalprazolam Glucuronide + H2O => 4-Hydroxyalprazolam + D-glucuronate | cytosol | - | 1169391.3.1715_56.peg | -
Alpha-Hydroxyalprazolam Glucuronide beta-glucuronidase | Alpha-Hydroxyalprazolam Glucuronide + H2O => Alpha-Hydroxyalprazolam + D-glucuronate | cytosol | - | 1169391.3.1715_56.peg | -
Desmethylalfentanil Glucuronide (AM14 Glucuronide) beta-glucuronidase | Desmethylalfentanil Glucuronide (AM14 Glucuronide) + H2O => Desmethylalfentanil (AM14) + D-glucuronate + H+ | cytosol | - | 1169391.3.1715_56.peg | -
AM1c-glucuronide (cyclosporine) beta-glucuronidase | AM1c-glucuronide (cyclosporine) + H2O => AM1c (cyclosporine) + D-glucuronate | cytosol | - | 1169391.3.1715_56.peg | -
N-(4-Hydroxyphenyl)Propanamide Glucuronide (AM5 Glucuronide) beta-glucuronidase | N-(4-Hydroxyphenyl)Propanamide Glucuronide (AM5 Glucuronide) + H2O => N-(4-Hydroxyphenyl)Propanamide (AM5) + D-glucuronate + H+ | cytosol | - | 1169391.3.1715_56.peg | -
Desmethylnoralfentanil Glucuronide (AM6 Glucuronide) beta-glucuronidase | Desmethylnoralfentanil Glucuronide (AM6 Glucuronide) + H2O => Desmethylnoralfentanil (AM6) + D-glucuronate + H+ | cytosol | - | 1169391.3.1715_56.peg | -
Carboxylamiodarone Glucuronide (M19) beta-glucuronidase | Carboxylamiodarone Glucuronide (M19) + H2O => Carboxylamiodarone (M12) + D-glucuronate + H+ | cytosol | - | 1169391.3.1715_56.peg | -
Amiodarone Glucuronide (M16) beta-glucuronidase | Amiodarone Glucuronide (M16) + H2O => Amiodarone + D-glucuronate + H+ | cytosol | - | 1169391.3.1715_56.peg | -
Amantadine M6 Glucuronide beta-glucuronidase | Amantadine M6 Glucuronide + H2O => Oxidation Product Of M3 M6 + D-glucuronate | cytosol | - | 1169391.3.1715_56.peg | -
4-Aminobenzoylglycine Glucuronide beta-glucuronidase | 4-Aminobenzoylglycine Glucuronide + H2O => 4-Aminobenzoylglycine + D-glucuronate | cytosol | - | 1169391.3.1715_56.peg | -
atorvastatin-acyl-glucuronide / G2 beta-glucuronidase | atorvastatin-acyl-glucuronide / G2 => atorvastatin-lactone + D-glucuronate | cytosol | - | 1169391.3.1715_56.peg | -
atorvastatin-ether-glucuronide -G1 beta-glucuronidase | atorvastatin-ether-glucuronide -G1 + 2 H2O => atorvastatin-acid + 2 D-glucuronate | cytosol | - | 1169391.3.1715_56.peg | -
atorvastatin-lactone-ether-glucuronide / G3 beta-glucuronidase | atorvastatin-lactone-ether-glucuronide / G3 + H2O => atorvastatin-lactone + D-glucuronate | cytosol | - | 1169391.3.1715_56.peg | -
Bis-(P-Hydroxy-Phenyl)-Pyridyl-2-Methane Glucuronide beta-glucuronidase | Bis-(P-Hydroxy-Phenyl)-Pyridyl-2-Methane Glucuronide + H2O => (Bis-(P-Hydroxyphenyl)-Pyridyl-2-Methane + D-glucuronate + H+ | cytosol | - | 1169391.3.1715_56.peg | -
BILR M10 beta-glucuronidase | BILR M10 + H2O => BILR 355 + D-glucuronate + H+ | cytosol | - | 1169391.3.1715_56.peg | -
BILR M12 beta-glucuronidase | BILR M12 + H2O => BILR M7 + D-glucuronate + H+ | cytosol | - | 1169391.3.1715_56.peg | -
BILR M15 beta-glucuronidase | BILR M15 + H2O => BILR M14 + D-glucuronate + H+ | cytosol | - | 1169391.3.1715_56.peg | -
BILR M16 beta-glucuronidase | BILR M16 + H2O => BILR 355 + D-glucuronate + H+ | cytosol | - | 1169391.3.1715_56.peg | -
Bosentan Glucuronide beta-glucuronidase | Bosentan Glucuronide + H2O => Bosentan + D-glucuronate + H+ | cytosol | - | 1169391.3.1715_56.peg | -
Benzoic Acid Glucuronide beta-glucuronidase | Benzoic Acid Glucuronide + H2O => benzoate + D-glucuronate + H+ | cytosol | - | 1169391.3.1715_56.peg | -
S-carboxy ibuprofen beta-glucuronidase | S-carboxy ibuprofen glucuronide + H2O => S-carboxy ibuprofen + D-glucuronate + H+ | cytosol | - | 1169391.3.1715_56.peg | -
Carbamazepine Glucuronide beta-glucuronidase | Carbamazepine Glucuronide + H2O => Carbamazepine + D-glucuronate | cytosol | - | 1169391.3.1715_56.peg | -
Cytochrome Cbb3 oxidase (Ubiquinol), periplasmatic | 4 H+ [cytosol] + 0.5 O2 [cytosol] + Ubiquinol-8 [cytosol] => H2O [cytosol] + 4 H+ [periplasm] + Ubiquinone-8 [cytosol] | several | - | - | -
CD6168 Glucuronide beta-glucuronidase | CD6168 Glucuronide + H2O => CD6168 + D-glucuronate + 2 H+ | cytosol | - | 1169391.3.1715_56.peg | -
Chloramphenicol 3-Glucuronide beta-glucuronidase | Chloramphenicol 3-Glucuronide + H2O => Chloramphenicol + D-glucuronate | cytosol | - | 1169391.3.1715_56.peg | -
Carboxycelecoxib Glucuronide beta-glucuronidase | Carboxycelecoxib Glucuronide + H2O => Carboxycelecoxib + D-glucuronate + H+ | cytosol | - | 1169391.3.1715_56.peg | -
Celecoxib Glucuronide beta-glucuronidase | Celecoxib Glucuronide + H2O => Celecoxib + D-glucuronate | cytosol | - | 1169391.3.1715_56.peg | -
Clopidogrel Acyl-Beta-D-Glucuronide beta-glucuronidase | Clopidogrel Acyl-Beta-D-Glucuronide + H2O => Clopidogrel Carboxylic Acid + D-glucuronate | cytosol | - | 1169391.3.1715_56.peg | -
cerivastatin-M1-glucuronide beta-glucuronidase | cerivastatin-M1-glucuronide + H2O => cerivastatin-M1 + D-glucuronate | cytosol | - | 1169391.3.1715_56.peg | -
cerivastatin-M23-glucuronide beta-glucuronidase | cerivastatin-M23-glucuronide + H2O => cerivastatin-M23 + D-glucuronate | cytosol | - | 1169391.3.1715_56.peg | -
Deaminated Amiodarone Glucuronide (M14) beta-glucuronidase | Deaminated Amiodarone Glucuronide (M14) + H2O => Deaminated Amiodarone (M5) + D-glucuronate | cytosol | - | 1169391.3.1715_56.peg | -
Diclofenac Acyl Glucuronide beta-glucuronidase | Diclofenac Acyl Glucuronide + H2O => Diclofenac + D-glucuronate + H+ | cytosol | - | 1169391.3.1715_56.peg | -
Di-N-Desethylamiodarone Glucuronide Conjugate (DDEA_Glc) beta-glucuronidase | Di-N-Desethylamiodarone Glucuronide Conjugate (DDEA_Glc) + H2O => Di-N-Desethylamiodarone (DDEA) + D-glucuronate | cytosol | - | 1169391.3.1715_56.peg | -
Desmethylastemozole Glucuronide beta-glucuronidase | Desmethylastemozole Glucuronide + H2O => Desmethylastemizole + D-glucuronate | cytosol | - | 1169391.3.1715_56.peg | -
Digoxin 16-Glucuronide beta-glucuronidase | Digoxin 16-Glucuronide + H2O => Digoxin + D-glucuronate + H+ | cytosol | - | 1169391.3.1715_56.peg | -
Deleobuvir Glucuronide beta-glucuronidase | Deleobuvir Glucuronide + H2O => Deleobuvir + D-glucuronate + 2 H+ | cytosol | - | 1169391.3.1715_56.peg | -
Donepezil Metabolite M11 beta-glucuronidase | Donepezil Metabolite M11 + H2O => 6-O-Desmethyldonepezil + D-glucuronate | cytosol | - | 1169391.3.1715_56.peg | -
Donepezil Metabolite M12 beta-glucuronidase | Donepezil Metabolite M12 + H2O => 5-O-Desmethyl Donepezil + D-glucuronate | cytosol | - | 1169391.3.1715_56.peg | -
Donepezil Metabolite M13 beta-glucuronidase | Donepezil Metabolite M13 + H2O => Donepezil Metabolite M9 + D-glucuronate | cytosol | - | 1169391.3.1715_56.peg | -
Donepezil Metabolite M14 beta-glucuronidase | Donepezil Metabolite M14 + H2O => Donepezil Metabolite M9 + D-glucuronate | cytosol | - | 1169391.3.1715_56.peg | -
Etravarine Dihydroxylated Glucuronide beta-glucuronidase | Etravarine Dihydroxylated Glucuronide + H2O => Etravarine Dihydroxylated (M4, M5, M6) + D-glucuronate + H+ | cytosol | - | 1169391.3.1715_56.peg | -
Dihydroxyvoriconazole Glucuronide beta-glucuronidase | Dihydroxyvoriconazole Glucuronide + H2O => Dihydroxyvoriconazole + D-glucuronate + H+ | cytosol | - | 1169391.3.1715_56.peg | -
Dextrorphan O-Glucuronide beta-glucuronidase | Dextrorphan O-Glucuronide + H2O => Dextrorphan + D-glucuronate + H+ | cytosol | - | 1169391.3.1715_56.peg | -
Efavirenz Glucuronide beta-glucuronidase | Efavirenz Glucuronide + H2O => Efavirenz + D-glucuronate + H+ | cytosol | - | 1169391.3.1715_56.peg | -
Eltrombopag Glucuronide (M2) beta-glucuronidase | Eltrombopag Glucuronide (M2) + H2O => Eltrombopag + D-glucuronate + H+ | cytosol | - | 1169391.3.1715_56.peg | -
Eltrombopag M4 (Glucuronide Conjugate) beta-glucuronidase | Eltrombopag M4 (Glucuronide Conjugate) + H2O => D-glucuronate + H+ + Sb_Y (Intermediate Of M4) | cytosol | - | 1169391.3.1715_56.peg | -
Estradiol-17-glucuronide beta-glucuronidase | 17beta-estradiol 3-glucosiduronic acid + H2O => Estradiol c + D-glucuronate + H+ | cytosol | - | 1169391.3.1715_56.peg | -
Estriol-16-glucuronide beta-glucuronidase | 16-Glucuronide-estriol + H2O => Estriol c + D-glucuronate + H+ | cytosol | - | 1169391.3.1715_56.peg | -
Estrone-3-glucuronide beta-glucuronidase | estrone 3-glucosiduronic acid + H2O => Estrone cytosol + D-glucuronate + H+ | cytosol | - | 1169391.3.1715_56.peg | -
Ezetimibe Glucuronide beta-glucuronidase | Ezetimibe Glucuronide + H2O => Ezetimibe + D-glucuronate | cytosol | - | 1169391.3.1715_56.peg | -
Cytosine Deaminase (5-Fluorocytosine) | 5-Fluorocytosine + H2O + H+ => 5-Fluorouracil + Ammonium | cytosol | - | 1169391.3.368.peg | -
Cytosine Deaminase (5-Fluorocytosine), periplasmatic | 5-Fluorocytosine + H2O + H+ => 5-Fluorouracil + Ammonium | periplasm | - | - | -
fluvstatin-glucuronide beta-glucuronidase | fluvstatin-glucuronide + H2O => fluvastatin + D-glucuronate | cytosol | - | 1169391.3.1715_56.peg | -
des-isopropyl-dihydro-fluvastatin-tetranor-glucuronide beta-glucuronidase | des-isopropyl-dihydro-fluvastatin-tetranor-glucuronide + H2O => des-isopropyl-dihydro-fluvastatin-tetranor + D-glucuronate | cytosol | - | 1169391.3.1715_56.peg | -
Galantamine Glucuronide beta-glucuronidase | Galantamine Glucuronide + H2O => D-glucuronate + Galantamine | cytosol | - | 1169391.3.1715_56.peg | -
Gemfibrozil 1-O-Beta-Glucuronide beta-glucuronidase | Gemfibrozil 1-O-Beta-Glucuronide + H2O => D-glucuronate + Gemfibrozil + H+ | cytosol | - | 1169391.3.1715_56.peg | -
M3 Glucuronide beta-glucuronidase | M3 Glucuronide + H2O => D-glucuronate + Gemfibrozil M3 (Benzoic Acid Metabolite) + H+ | cytosol | - | 1169391.3.1715_56.peg | -
M2 Glucuronide beta-glucuronidase | M2 Glucuronide + H2O => D-glucuronate + Gemfibrozil M2 (Benzyl Alcohol Metabolite) + H+ | cytosol | - | 1169391.3.1715_56.peg | -
M1 Glucuronide beta-glucuronidase | M1 Glucuronide + H2O => D-glucuronate + Gemfibrozil M1 (4-Ring Hydroxylated Metabolite) + H+ | cytosol | - | 1169391.3.1715_56.peg | -
glucuronide-thiomethyl-acetaminophen conjugate beta-glucuronidase | glucuronide-thiomethyl-acetaminophen conjugate + H2O => D-glucuronate + thiomethyl-conjugate-acetaminophen | cytosol | - | 1169391.3.1715_56.peg | -
H+/K+ Gastric/Non-Gastric P-ATPase And ABC ATPase, periplasmatic | ATP [cytosol] + H2O [cytosol] + potassium [periplasm] => ADP [cytosol] + H+ [periplasm] + potassium [cytosol] + phosphate [cytosol] | several | 3.6.3.10, 3.6.3.12 | - | -
Hesperetin 3 7-Diglucuronide beta-glucuronidase | H2O + Hesperetin 3,7-Diglucuronide => D-glucuronate + Hesperetin 7-O-Glucuronide (Aglycone Of Hesperidin) | cytosol | - | 1169391.3.1715_56.peg | -
Hesperetin 7-O-Glucuronide (Aglycone Of Hesperidin) beta-glucuronidase | H2O + Hesperetin 7-O-Glucuronide (Aglycone Of Hesperidin) => D-glucuronate + Hesperetin | cytosol | - | 1169391.3.1715_56.peg | -
Hesperetin 3 7-Diglucuronide beta-glucuronidase | H2O + Hesperetin 3,7-Diglucuronide => D-glucuronate + Hesperetin 3-O-Glucuronide (Aglycone Of Hesperidin) | cytosol | - | 1169391.3.1715_56.peg | -
Hesperetin 3-O-Glucuronide (Aglycone Of Hesperidin) beta-glucuronidase | H2O + Hesperetin 3-O-Glucuronide (Aglycone Of Hesperidin) => D-glucuronate + Hesperetin | cytosol | - | 1169391.3.1715_56.peg | -
Hesperetin 3-O-Glucuronide 7-Sulfate beta-glucuronidase | H2O + Hesperetin 3-O-Glucuronide 7-Sulfate => D-glucuronate + H+ + Hesperetin 7-O-Sulfate | cytosol | - | 1169391.3.1715_56.peg | -
Hesperetin 7-O-Glucuronide 3-Sulfate beta-glucuronidase | H2O + Hesperetin 7-O-Glucuronide 3-Sulfate => D-glucuronate + H+ + Hesperetin 3-O-Sulfate | cytosol | - | 1169391.3.1715_56.peg | -
ibuprofen acyl glucuronide beta-glucuronidase | H2O + ibuprofen acyl glucuronide => D-glucuronate + H+ + ibuprofen-S | cytosol | - | 1169391.3.1715_56.peg | -
Indomethacin Glucuronide beta-glucuronidase | H2O + Indomethacin Glucuronide => D-glucuronate + H+ + Indomethacin | cytosol | - | 1169391.3.1715_56.peg | -
Indanyl Glucuronide M1 beta-glucuronidase | H2O + Indanyl Glucuronide M1 => D-glucuronate + H+ + Indinavir | cytosol | - | 1169391.3.1715_56.peg | -
5-aminosalicylic acid acetylation | Acetyl-CoA + Isoniazid <=> N-Acetylisoniazid + CoA | cytosol | - | 1169391.3.1554_48.peg | -
Isosorbide 5-Mononitrate 2-Beta-D-Glucuronide beta-glucuronidase | H2O + Isosorbide 5-Mononitrate 2-Beta-D-Glucuronide => D-glucuronate + Isosorbide 5-Mononitrate | cytosol | - | 1169391.3.1715_56.peg | -
Ketoprofen Glucuronide beta-glucuronidase | H2O + Ketoprofen Glucuronide => D-glucuronate + H+ + Ketoprofen (2-(3-Benzoylphenyl)Propionic Acid) | cytosol | - | 1169391.3.1715_56.peg | -
Losartan-N1-glucuronide beta-glucuronidase | H2O + Losartan-N1-glucuronide => D-glucuronate + H+ + Losartan | cytosol | - | 1169391.3.1715_56.peg | -
Losartan-M4 (glucuronide derivative) beta-glucuronidase | H2O + Losartan-M4 (glucuronide derivative) => D-glucuronate + H+ + Losartan-E3174/ losartan-M6 | cytosol | - | 1169391.3.1715_56.peg | -
Losartan-N2-glucuronide / Losartan-M7 beta-glucuronidase | H2O + Losartan-N2-glucuronide / Losartan-M7 => D-glucuronate + H+ + Losartan | cytosol | - | 1169391.3.1715_56.peg | -
Midazolam-glucuronide beta-glucuronidase | H2O + Midazolam-Glucuronide => D-glucuronate + H+ + Midazolam | cytosol | - | 1169391.3.1715_56.peg | -
Midazolam Glucuronide beta-glucuronidase | H2O + Midazolam Glucuronide => D-glucuronate + Midazolam | cytosol | - | 1169391.3.1715_56.peg | -
Misonidazole Glucuronide beta-glucuronidase | H2O + Misonidazole Glucuronide => D-glucuronate + Misonidazole | cytosol | - | 1169391.3.1715_56.peg | -
Morphine 3-Glucuronide beta-glucuronidase | H2O + Morphine 3-Glucuronide => D-glucuronate + H+ + Morphine | cytosol | - | 1169391.3.1715_56.peg | -
Morphine 6-Glucuronide beta-glucuronidase | H2O + Morphine 6-Glucuronide => D-glucuronate + H+ + Morphine | cytosol | - | 1169391.3.1715_56.peg | -
Metronidazole Beta-D-Glucuronide beta-glucuronidase | H2O + Metronidazole Beta-D-Glucuronide => D-glucuronate + Metronidazole | cytosol | - | 1169391.3.1715_56.peg | -
Nisoldipine (M5) Glucuronide beta-glucuronidase | H2O + Nisoldipine (M5) Glucuronide => D-glucuronate + H+ + Nisoldipine (M5) | cytosol | - | 1169391.3.1715_56.peg | -
Norverapamil Glucuronide beta-glucuronidase | H2O + H+ + Norverapamil Glucuronide => D-glucuronate + Norverapamil | cytosol | - | 1169391.3.1715_56.peg | -
beta-glucuronidase reaction product export Norverapamil, periplasmatic | Norverapamil [cytosol] => Norverapamil [periplasm] | several | - | - | -
N-Hydroxylated Phenacetin Glucuronide beta-glucuronidase | N-Hydroxylated Phenacetin Glucuronide + H2O => N-Hydroxylated Phenacetin + D-glucuronate | cytosol | - | 1169391.3.1715_56.peg | -
O-Desmethylepigalantamine Glucuronide beta-glucuronidase | H2O + O-Desmethylepigalantamine Glucuronide => D-glucuronate + O-Desmethylepigalantamine | cytosol | - | 1169391.3.1715_56.peg | -
O-Desmethylgalantamine Glucuronide beta-glucuronidase | H2O + O-Desmethylgalantamine Glucuronide => D-glucuronate + O-Desmethylgalantamine | cytosol | - | 1169391.3.1715_56.peg | -
Etravarine Monohydroxylated Glucuronide (M7) beta-glucuronidase | H2O + Etravarine Monohydroxylated Glucuronide (M7) => D-glucuronate + H+ + Etravarine Monohydroxylated (M1, M2, M3) | cytosol | - | 1169391.3.1715_56.peg | -
Phenobarbital O-Glucuronide beta-glucuronidase | H2O + Phenobarbital O-Glucuronide => D-glucuronate + P-Hydroxyphenobarbital | cytosol | - | 1169391.3.1715_56.peg | -
3-(3-Hydroxyphenyl)Propionate Glucuronide beta-glucuronidase | H2O + 3-(3-Hydroxyphenyl)Propionate Glucuronide => D-glucuronate + p-hydroxyphenylpropionic acid | cytosol | - | 1169391.3.1715_56.peg | -
Phenacetin Glucuronide beta-glucuronidase | H2O + Phenacetin Glucuronide => N-Hydroxylated Phenacetin + D-glucuronate | cytosol | - | 1169391.3.1715_56.peg | -
Probenecid Acyl Beta-D-Glucuronide beta-glucuronidase | H2O + Probenecid Acyl Beta-D-Glucuronide => D-glucuronate + H+ + Probenecid | cytosol | - | 1169391.3.1715_56.peg | -
Prontosil Glucuronide beta-glucuronidase | H2O + Prontosil Glucuronide => D-glucuronate + Prontosil | cytosol | - | 1169391.3.1715_56.peg | -
Propranolol Glucuronide beta-glucuronidase | H2O + Propranolol Glucuronide => D-glucuronate + Propranolol | cytosol | - | 1169391.3.1715_56.peg | -
Paroxetine Mii Glucuronide beta-glucuronidase | H2O + Paroxetine Mii Glucuronide => D-glucuronate + H+ + Paroxetine Mii | cytosol | - | 1169391.3.1715_56.peg | -
Paroxetine Mi Glucuronide beta-glucuronidase | H2O + Paroxetine Mi Glucuronide => D-glucuronate + H+ + Paroxetine Mi | cytosol | - | 1169391.3.1715_56.peg | -
pitavastatin-glucuronide beta-glucuronidase | 2 H2O + pitavastatin-glucuronide => 2 D-glucuronate + 2 H+ + pitavastatin | cytosol | - | 1169391.3.1715_56.peg | -
pravastatin glucuronide beta-glucuronidase | H2O + pravastatin glucuronide => D-glucuronate + pravastatin | cytosol | - | 1169391.3.1715_56.peg | -
Lactam N-Glucuronide Of R406 beta-glucuronidase | H2O + Lactam N-Glucuronide Of R406 => D-glucuronate + H+ + R406 | cytosol | - | 1169391.3.1715_56.peg | -
Glucuronide R529 beta-glucuronidase | H2O + Glucuronide R529 => D-glucuronate + H+ + R529 | cytosol | - | 1169391.3.1715_56.peg | -
Regorafenib-glucuronide beta-glucuronidase | H2O + regorafenib-N-ß-glucuronide => D-glucuronate + H+ + Regorafenib | cytosol | - | 1169391.3.1715_56.peg | -
Repaglinide Acyl-Beta-D-Glucuronide beta-glucuronidase | H2O + Repaglinide Acyl-Beta-D-Glucuronide => D-glucuronate + H+ + Repaglinide | cytosol | - | 1169391.3.1715_56.peg | -
SKF 104557 Carbamyl Glucuronide beta-glucuronidase | H2O + SKF 104557 Carbamyl Glucuronide => CO2 + D-glucuronate + H+ + SKF 104557 (N-Despropyl Ropinirole) | cytosol | - | 1169391.3.1715_56.peg | -
SKF 96990 Glucuronide beta-glucuronidase | H2O + SKF 96990 Glucuronide => D-glucuronate + SKF 96990 | cytosol | - | 1169391.3.1715_56.peg | -
SKF 89124 Glucuronide beta-glucuronidase | H2O + SKF 89124 Glucuronide => D-glucuronate + Hydroxy Ropinirole | cytosol | - | 1169391.3.1715_56.peg | -
rosuvastatin-glucuronide beta-glucuronidase | 2 H2O + rosuvastatin-glucuronide => 2 D-glucuronate + 2 H+ + rosuvastatin | cytosol | - | 1169391.3.1715_56.peg | -
R-6-Hydroxywarfarin Glucuronate beta-glucuronidase | R-6-Hydroxywarfarin Glucuronate + H2O => R-6-Hydroxywarfarin + D-glucuronate + 2 H+ | cytosol | - | 1169391.3.1715_56.peg | -
R-7-Hydroxy Warfarin Glucuronate beta-glucuronidase | R-7-Hydroxy Warfarin Glucuronate + H2O => R-7-Hydroxywarfarin + D-glucuronate + 2 H+ | cytosol | - | 1169391.3.1715_56.peg | -
R-8-Hydroxywarfarin Glucuronate beta-glucuronidase | R-8-Hydroxywarfarin Glucuronate + H2O => R-8-Hydroxywarfarin + D-glucuronate + 2 H+ | cytosol | - | 1169391.3.1715_56.peg | -
SCH 488128 beta-glucuronidase | H2O + SCH 488128 => Ezetimibe + D-glucuronate | cytosol | - | 1169391.3.1715_56.peg | -
SCH 57871 Glucuronide beta-glucuronidase | H2O + SCH 57871 Glucuronide => D-glucuronate + SCH 57871 | cytosol | - | 1169391.3.1715_56.peg | -
Selenate reductase (2-demethylmenaquinone), periplasmatic | 2-Demethylmenaquinol 8 [cytosol] + selenate [periplasm] => 2-Demethylmenaquinone 8 [cytosol] + H2O [periplasm] + selenite [periplasm] | several | - | - | -
Selenate reductase (Menaquinol), periplasmatic | Menaquinol 8 [cytosol] + selenate [periplasm] => H2O [periplasm] + Menaquinone 8 [cytosol] + selenite [periplasm] | several | - | - | -
Nw 1689 Acyl Glucuronide beta-glucuronidase | H2O + Nw 1689 Acyl Glucuronide => D-glucuronate + H+ + Nw 1689 (N-Dealkylated Safinamide) | cytosol | - | 1169391.3.1715_56.peg | -
Sulfathiazole Glucuronide beta-glucuronidase | H2O + Sulfathiazole Glucuronide => D-glucuronate + Sulfathiazole | cytosol | - | 1169391.3.1715_56.peg | -
simvastatin-acyl-glucuronide beta-glucuronidase | H2O + simvastatin-acyl-glucuronide => D-glucuronate + H+ + simvastatin dihydroxy acid form | cytosol | - | 1169391.3.1715_56.peg | -
2-Sulfamoylacetylphenol Glucuronide beta-glucuronidase | H2O + 2-Sulfamoylacetylphenol Glucuronide => D-glucuronate + H+ + 2-Sulfamoylacetylphenol | cytosol | - | 1169391.3.1715_56.peg | -
SN38 glucuronide beta-glucuronidase | H2O + SN38 glucuronide => D-glucuronate + H+ + SN-38 | cytosol | - | 1169391.3.1715_56.peg | -
Sulfinpyrazone Glucuronide beta-glucuronidase | H2O + Sulfinpyrazone Glucuronide => D-glucuronate + Sulfinpyrazone | cytosol | - | 1169391.3.1715_56.peg | -
Sulfinpyrazone Sulfone Glucuronide beta-glucuronidase | H2O + Sulfinpyrazone Sulfone Glucuronide => D-glucuronate + Sulfinpyrazone Sulfone | cytosol | - | 1169391.3.1715_56.peg | -
Sitagliptin M3 (Ether Glucuronide Conjugate Of A Hydroxylated Derivative) beta-glucuronidase | H2O + Sitagliptin M3 (Ether Glucuronide Conjugate Of A Hydroxylated Derivative) => D-glucuronate + Sitagliptin | cytosol | - | 1169391.3.1715_56.peg | -
Sitagliptin M4 (N-Carbomyl Glucuronide Conjugate) beta-glucuronidase | H2O + H+ + Sitagliptin M4 (N-Carbomyl Glucuronide Conjugate) => CO2 + D-glucuronate + Sitagliptin | cytosol | - | 1169391.3.1715_56.peg | -
S-4-Hydroxywarfarin Glucuronate beta-glucuronidase | S-4-Hydroxywarfarin Glucuronate + H2O => S-4-Hydroxywarfarin + D-glucuronate + 2 H+ | cytosol | - | 1169391.3.1715_56.peg | -
S-6-Hydroxywarfarin Glucuronate beta-glucuronidase | S-6-Hydroxywarfarin Glucuronate + H2O => S-6-Hydroxywarfarin + D-glucuronate + 2 H+ | cytosol | - | 1169391.3.1715_56.peg | -
N-(2-Methyl-3-Chlorophenyl)-Anthranilic Acid beta-glucuronidase | H2O + N-(2-Methyl-3-Chlorophenyl)-Anthranilic Acid => D-glucuronate + H+ + Tolfenamic Acid | cytosol | - | 1169391.3.1715_56.peg | -
Troglitazone Glucuronide beta-glucuronidase | H2O + Troglitazone Glucuronide => D-glucuronate + Troglitazone | cytosol | - | 1169391.3.1715_56.peg | -
NAD(P) transhydrogenase, periplasmatic | 2 H+ [periplasm] + NADH [cytosol] + NADP+ [cytosol] => 2 H+ [cytosol] + NAD+ [cytosol] + NADPH [cytosol] | several | 1.6.1.1 | - | -
N-(2-Hydroxymethyl-3-Chlorophenyl)-Anthranilic Acid beta-glucuronidase | H2O + N-(2-Hydroxymethyl-3-Chlorophenyl)-Anthranilic Acid => D-glucuronate + H+ + Tolfenamic Acid 2 | cytosol | - | 1169391.3.1715_56.peg | -
N-(2-Hydroxymethyl-3-Chloro-4-Hydroxyphenyl)-Anthranilic Acid beta-glucuronidase | H2O + N-(2-Hydroxymethyl-3-Chloro-4-Hydroxyphenyl)-Anthranilic Acid => D-glucuronate + H+ + Tolfenamic Acid 2A | cytosol | - | 1169391.3.1715_56.peg | -
N-(2-Formyl-3-Chlorophenyl) Anthranilic Acid beta-glucuronidase | H2O + N-(2-Formyl-3-Chlorophenyl) Anthranilic Acid => D-glucuronate + H+ + Tolfenamic Acid 3 | cytosol | - | 1169391.3.1715_56.peg | -
Tolfenamic Acid M4A beta-glucuronidase | H2O + Tolfenamic Acid M4A => D-glucuronate + H+ + Tolfenamic Acid 1A | cytosol | - | 1169391.3.1715_56.peg | -
N-(2-Methyl-3- Chloro-4-Hydroxyphenyl)-Anthranilic Acid beta-glucuronidase | H2O + N-(2-Methyl-3- Chloro-4-Hydroxyphenyl)-Anthranilic Acid => D-glucuronate + H+ + Tolfenamic Acid 1A | cytosol | - | 1169391.3.1715_56.peg | -
Tolfenamic Acid M5A beta-glucuronidase | H2O + Tolfenamic Acid M5A => D-glucuronate + Tolfenamic Acid 1B | cytosol | - | 1169391.3.1715_56.peg | -
Tolfenamic Acid M5B beta-glucuronidase | H2O + Tolfenamic Acid M5B => D-glucuronate + N-(2-Methyl-3-Chloro-5-Hydroxyphenyl)-Anthranilic Acid | cytosol | - | 1169391.3.1715_56.peg | -
N-(2-Methyl-3-Chloro-5-Hydroxyphenyl)-Anthranilic Acid beta-glucuronidase | H2O + N-(2-Methyl-3-Chloro-5-Hydroxyphenyl)-Anthranilic Acid => D-glucuronate + H+ + Tolfenamic Acid 1B | cytosol | - | 1169391.3.1715_56.peg | -
N-(2-Carboxy-3-Chlorophenyl)-Anthranilic Acid beta-glucuronidase | H2O + N-(2-Carboxy-3-Chlorophenyl)-Anthranilic Acid => D-glucuronate + H+ + Tolfenamic Acid 4 | cytosol | - | 1169391.3.1715_56.peg | -
N-(2-Methyl-3-Chloro-4-Metoxyphenyl)-Anthranilic Acid beta-glucuronidase | H2O + N-(2-Methyl-3-Chloro-4-Metoxyphenyl)-Anthranilic Acid => D-glucuronate + H+ + Tolfenamic Acid 1X | cytosol | - | 1169391.3.1715_56.peg | -
Telmisartan Glucuronide beta-glucuronidase | H2O + Telmisartan Glucuronide => D-glucuronate + H+ + Telmisartan | cytosol | - | 1169391.3.1715_56.peg | -
Tolcapone N-Acetyl Amino Glucuronide beta-glucuronidase | H2O + Tolcapone N-Acetyl Amino Glucuronide => D-glucuronate + Tolcapone N-Acetyl Amino Metabolite | cytosol | - | 1169391.3.1715_56.peg | -
Tolcapone Amine Glucuronide beta-glucuronidase | H2O + Tolcapone Amine Glucuronide => D-glucuronate + Tolcapone Amine Derivative | cytosol | - | 1169391.3.1715_56.peg | -
Tolcapone 3-Beta-D-Glucuronide beta-glucuronidase | H2O + Tolcapone 3-Beta-D-Glucuronide => D-glucuronate + Tolcapone | cytosol | - | 1169391.3.1715_56.peg | -
Tempol 1-O-Glucuronide And 4-O-Glucoside beta-glucuronidase | H2O + Tempol 1-O-Glucuronide And 4-O-Glucoside => D-glucuronate + H+ + Tempol 4-O-Glucoside | cytosol | - | 1169391.3.1715_56.peg | -
Tempol 4-O-Glucuronide beta-glucuronidase | H2O + Tempol 4-O-Glucuronide => D-glucuronate + H+ + Tempol Hydroxylamine | cytosol | - | 1169391.3.1715_56.peg | -
thiomethyl-sulphoxide-acetaminophen-glucuronide beta-glucuronidase | H2O + thiomethyl-sulphoxide-acetaminophen-glucuronide => D-glucuronate + thiomethyl-sulphoxide-conjugate-acetaminophen | cytosol | - | 1169391.3.1715_56.peg | -
Eltrombopag M3 (Glucuronide Conjugate) beta-glucuronidase | 2 S-Adenosyl-L-homocysteine + Eltrombopag M3 (Glucuronide Conjugate) + 4 H+ + 2 NADH => 2 S-Adenosyl-L-methionine + D-glucuronate + 2 NAD+ + Sb-611855 (Intermediate Of M3) | cytosol | - | 1169391.3.1715_56.peg | -
glucuronide-conjugate of 3-methoxy-acetaminophen beta-glucuronidase | S-Adenosyl-L-methionine + glucuronide-conjugate of 3-methoxy-acetaminophen + H2O => 3-methoxy-acetaminophen + S-Adenosyl-L-homocysteine + D-glucuronate + H+ | cytosol | - | 1169391.3.1715_56.peg | -

Genes: 1169391.3.1715_56.peg, 1169391.3.2370_36.peg, 1169391.3.1554_48.peg, 1169391.3.368.peg